pyruvate decarboxylation to acetyl CoA in an organism or community that the file does not name
Subsystem of output_pathwaytools_ec042 (PaulineGHG/aucomana), a genome-scale metabolic model of an organism or community that the file does not name. It holds 3 reactions and 3 genes.

- a [pyruvate dehydrogenase E2 protein] N6-dihydrolipoyl-L-lysine + NAD+ => a [pyruvate dehydrogenase E2 protein] N6-lipoyl-L-lysine + NADH + H+ in the cytosol. dihydrolipoyl dehydrogenase (E3 component of pyruvate and 2-oxoglutarate dehydrogenase, encoded by (EC042_0115) or (EC042_0114).
- pyruvate + a [pyruvate dehydrogenase E2 protein] N6-lipoyl-L-lysine + H+ => a [pyruvate dehydrogenase E2 protein] N6-S-acetyldihydrolipoyl-L-lysine + CO2 in the cytosol. dihydrolipoamide acetyltransferase component (E2) of pyruvate dehydrogenase, encoded by (EC042_0113) or (EC042_0114).
- CoA + a [pyruvate dehydrogenase E2 protein] N6-S-acetyldihydrolipoyl-L-lysine => acetyl-CoA + a [pyruvate dehydrogenase E2 protein] N6-dihydrolipoyl-L-lysine in the cytosol. dihydrolipoamide acetyltransferase component (E2) of pyruvate dehydrogenase, encoded by EC042_0114.